Exchange and demand reactions in Gardnerella vaginalis
Subsystem of 2702.474 (emmamglass/bacterialvaginosis_interactions), a genome-scale metabolic model of Gardnerella vaginalis. It holds 71 reactions.

Boundary reactions, extracellular, both ways: Ala-Ala; K+; dAMP; Farnesylfarnesylgeraniol; Tetrathionate; Mn2+; Citrate; Dethiobiotin; L-ala-L-gln; Mg; Tetradecenoyl-CoA; TPP; Quinolinate; L-Prolinylglycine; Ca2+; Na+; FADH2; Cl-; fructoselysine; Malonyl-CoA; 3-Methyl-2-oxobutanoate; Sphinganine 1-phosphate; Oxaloacetate; L-alanine-D-glutamate-meso-2,6-diaminoheptanedioate-D-alanine; L-met-L-ala; Trithionate; 3MOP; tetracosanoate; Co3+; UDP-N-acetylglucosamine; Celloheptaose; L-ala-L-his; Farnesyldiphosphate; Catechol; 5-Methyltetrahydrofolate; L-ala-L-leu; fe3; Selenite; Selenocysteine; Supraene; H+; H2O; Ubiquinol-8; methymenaquinol 7; Sulfite; Cytochrome c3+; L-Alanine; L-Arginine; L-Asparagine; L-Aspartate; L-Cysteine; L-Glutamine; L-Glutamate; Glycine; L-Histidine; L-Isoleucine; L-Leucine; L-Lysine; L-Methionine; L-Phenylalanine; L-Proline; L-Serine; L-Threonine; L-Tryptophan; L-Tyrosine; L-Valine; D-Glucose; Co2+; Fe2+; N2.
Boundary reactions, cytosol, leaves the system: Biomass.